One subsystem of Unconfirmed_Organism:___SEED_model (rprops/Ramlibacter--CW), a genome-scale metabolic model of an organism or community that the file does not name: 3 reactions and 2 genes.
The model file names no subsystems; reactions are grouped by the subsystem or pathway that their identifiers have in BiGG, VMH, KEGG or MetaCyc, so a group may be only a fragment of its pathway.

1. 5-Formyltetrahydrofolate cyclo-ligase (ADP-forming), EC 6.3.3.2
   ATP + 5-Formyltetrahydrofolate => ADP + Phosphate + 5-10-Methenyltetrahydrofolate  (cytosol_0)
   Genes: Ga0182881_103863

2. 5,6,7,8-Tetrahydrofolate:NADP+ oxidoreductase, EC 1.5.1.3
   NADP + Tetrahydrofolate <=> NADPH + H+ + Dihydrofolate  (cytosol_0)
   Genes: Ga0182881_109725

3. Dihydrofolate:NADP+ oxidoreductase, EC 1.5.1.3
   NADP + Dihydrofolate <=> NADPH + H+ + Folate  (cytosol_0)
   Genes: Ga0182881_109725

Genes: Ga0182881_103863, Ga0182881_109725

Subsystem: One carbon pool by folate